Cysteine and methionine metabolism in Leptolyngbya sp. PCC 7376
Subsystem of Path2Models BMID000000142119, a genome-scale metabolic model of Leptolyngbya sp. PCC 7376. It holds 24 reactions and 19 genes.
The model assigns no subsystems; reactions are grouped by the KEGG pathway of their KEGG reaction, so a group may be only a fragment of its pathway. Arrows are two-way because the pipeline did not curate directions.

reaction | equation | compartment | EC | gene rule | PMID
ATP:L-aspartate 4-phosphotransferase | ATP + L-aspartate(1-) ⇌ 4-phosphonato-L-aspartic acid(2-) + ADP | intracellular | 2.7.2.4 | Lepto7376_4405 | -
L-Aspartate-4-semialdehyde:NADP+ oxidoreductase (phosphorylating) | H(+) + 4-phosphonato-L-aspartic acid(2-) + NADPH ⇌ L-aspartate 4-semialdehyde + NADP(+) + phosphate | intracellular | 1.2.1.11 | Lepto7376_4414 | -
L-Homoserine:NAD+ oxidoreductase | H(+) + NADH(2-) + L-aspartate 4-semialdehyde ⇌ L-homoserine zwitterion + NAD(+) | intracellular | 1.1.1.3 | Lepto7376_2733 | -
L-homoserine:NADP+ oxidoreductase | H(+) + L-aspartate 4-semialdehyde + NADPH ⇌ L-homoserine zwitterion + NADP(+) | intracellular | 1.1.1.3 | Lepto7376_2733 | -
3-Mercaptolactate:NAD+ oxidoreductase | H(+) + NADH(2-) + 3-mercaptopyruvate ⇌ NAD(+) + 3-Mercaptolactate | intracellular | 1.1.1.27 | Lepto7376_2691 | -
5-Methylthio-5-deoxy-D-ribose-1-phosphate ketol-isomerase | S-methyl-5-thio-alpha-D-ribose 1-phosphate(2-) ⇌ S-methyl-5-thio-D-ribulose 1-phosphate(2-) | intracellular | 5.3.1.23 | Lepto7376_0315 | -
S-methyl-5'-thioadenosine:phosphate S-methyl-5-thio-alpha-D-ribosyl-transferase | adenine + S-methyl-5-thio-alpha-D-ribose 1-phosphate(2-) ⇌ 5'-S-methyl-5'-thioadenosine + phosphate | intracellular | 2.4.2.28 | Lepto7376_1590 | -
S-adenosylmethioninamine:putrescine 3-aminopropyltransferase | H(+) + spermidine(3+) + 5'-S-methyl-5'-thioadenosine ⇌ putrescine + S-adenosylmethioninaminium | intracellular | 2.5.1.16 | Lepto7376_3372 | -
S-adenosyl-L-methionine carboxy-lyase [(5-deoxy-5-adenosyl)(3-aminopropyl)methylsulfonium-forming] | H(+) + S-adenosyl-L-methionine ⇌ CO(2) + S-adenosylmethioninaminium | intracellular | 4.1.1.50 | Lepto7376_1147 | -
S-adenosylmethioninamine:spermidine 3-aminopropyltransferase | H(+) + 5'-S-methyl-5'-thioadenosine + spermine(4+) ⇌ spermidine(3+) + S-adenosylmethioninaminium | intracellular | 2.5.1.16, 2.5.1.22 | Lepto7376_3372 | -
S-Adenosyl-L-homocysteine hydrolase | S-adenosyl-L-homocysteine + H2O ⇌ homocysteine zwitterion + adenosine | intracellular | 3.3.1.1 | Lepto7376_2424 | -
5-Methyltetrahydrofolate:L-homocysteine S-methyltransferase | L-methionine zwitterion + (6S)-5,6,7,8-tetrahydrofolate ⇌ homocysteine zwitterion + 5-methyltetrahydrofolate(2-) | intracellular | 2.1.1.13, 2.1.1.14 | Lepto7376_2277 or Lepto7376_4368 | -
5-Methyltetrahydropteroyltri-L-glutamate:L-homocysteine S-methyltransferase | homocysteine zwitterion + 5-methyltetrahydropteroyltri-L-glutamate(4-) ⇌ tetrahydropteroyltri-L-glutamate(4-) + L-methionine zwitterion | intracellular | 2.1.1.14 | Lepto7376_4368 or Lepto7376_2277 | -
ATP:L-methionine S-adenosyltransferase | H2O + ATP + L-methionine zwitterion ⇌ diphosphate(3-) + S-adenosyl-L-methionine + phosphate | intracellular | 2.5.1.6 | Lepto7376_2828 | -
S-Adenosyl-L-methionine:DNA (cytosine-5-)-methyltransferase | H(+) + a DNA 5-methylcytosine + S-adenosyl-L-homocysteine ⇌ DNA-Cytosines + S-adenosyl-L-methionine | intracellular | 2.1.1.37 | Lepto7376_0933 or Lepto7376_1501 | -
S-Adenosyl-L-methionine:L-homocysteine S-methyltransferase | H(+) + S-adenosyl-L-homocysteine + L-methionine zwitterion ⇌ homocysteine zwitterion + S-adenosyl-L-methionine | intracellular | 2.1.1.-, 2.1.1.10 | Lepto7376_2277 or Lepto7376_4368 | -
Trimethylaminoacetate:L-homosysteine S-methyltransferase | homocysteine zwitterion + betaine ⇌ N,N-dimethylglycine zwitterion + L-methionine zwitterion | intracellular | 2.1.1.5 | Lepto7376_2277 or Lepto7376_4368 | -
O3-acetyl-L-serine:hydrogen-sulfide 2-amino-2-carboxyethyltransferase | acetate + L-cysteine zwitterion ⇌ O-acetyl-L-serine zwitterion + hydrogen sulfide | intracellular | 2.5.1.47, 2.5.1.49, 2.5.1.65, 4.2.99.8 | Lepto7376_0280 or Lepto7376_2795 | -
acetyl-CoA:L-serine O-acetyltransferase | CoA + O-acetyl-L-serine zwitterion ⇌ acetyl-CoA(4-) + L-serine | intracellular | 2.3.1.30 | Lepto7376_3284 | -
L-cysteate:2-oxoglutarate aminotransferase | 2-oxoglutarate + L-cysteate(1-) ⇌ 3-sulfonatopyruvate(2-) + L-glutamate | intracellular | 2.6.1.1 | Lepto7376_4294 | -
3-sulfino-L-alanine:2-oxoglutarate aminotransferase | 2-oxoglutarate + 3-sulfino-L-alanine ⇌ 3-sulfinyl-pyruvate + L-glutamate | intracellular | 2.6.1.-, 2.6.1.1 | Lepto7376_4294 | -
L-Cysteine:2-oxoglutarate aminotransferase | 2-oxoglutarate + L-cysteine zwitterion ⇌ 3-mercaptopyruvate + L-glutamate | intracellular | 2.6.1.1, 2.6.1.3 | Lepto7376_4294 | -
3-Mercaptopyruvate:cyanide sulfurtransferase | pyruvate + trioxidosulfanidosulfate(1-) ⇌ 3-mercaptopyruvate + HSO(3)(-) | intracellular | 2.8.1.2 | Lepto7376_3972 | -
L-cysteine:2-oxoglutarate aminotransferase | 2-oxoglutarate + L-cysteine zwitterion ⇌ 3-mercaptopyruvate + glutamate(1-) | intracellular | 2.6.1.1 | Lepto7376_4294 | -